# Cardiolipin Biosynthesis CL(a-13:0/i-14:0/i-14:0/i-18:0)[rac] (PW524347)

Organism: Mus musculus
Category: Metabolic
Propagated by homology from PW398285

## Reactions among these elements
1. Dihydroxyacetone phosphate + NADH => Glycerol 3-phosphate + NAD; catalyst: Glycerol-3-phosphate dehydrogenase [NAD(+)], cytoplasmic (Gpd1)
2. Anteisotridecanoyl-CoA + Glycerol 3-phosphate => Coenzyme A + LysoPA(a-13:0/0:0); catalyst: Glycerol-3-phosphate acyltransferase
3. LysoPA(a-13:0/0:0) + Isotetradecanoyl-CoA => PA(a-13:0/i-14:0) + Coenzyme A; catalyst: 1-Acyl-sn-glycerol-3-phosphate acyltransferase epsilon
4. Cytidine triphosphate + PA(a-13:0/i-14:0) => Pyrophosphate + CDP-DG(a-13:0/i-14:0); catalyst: Phosphatidate cytidylyltransferase 2
5. CDP-DG(a-13:0/i-14:0) + Glycerol 3-phosphate => PGP(a-13:0/i-14:0) + Cytidine monophosphate; catalyst: CDP-diacylglycerol--glycerol-3-phosphate 3-phosphatidyltransferase, mitochondrial

## Proteins
Glycerol-3-phosphate dehydrogenase [NAD(+)], cytoplasmic (Gpd1, P13707); Glycerol-3-phosphate dehydrogenase [NAD(+)], cytoplasmic (Gpd1, Q5DTS5); 1-Acyl-sn-glycerol-3-phosphate acyltransferase epsilon (Agpat5, Q9D1E8); 1-acyl-sn-glycerol-3-phosphate acyltransferase epsilon (Agpat5, Q8CGN6); Phosphatidate cytidylyltransferase 2 (Cds2, Q99L43); Phosphatidate cytidylyltransferase 2 (Cds2, Q6NSU1); CDP-diacylglycerol--glycerol-3-phosphate 3-phosphatidyltransferase, mitochondrial (Pgs1, Q8BHF7); CDP-diacylglycerol--glycerol-3-phosphate 3-phosphatidyltransferase, mitochondrial (Pgs1, Q8R4R7); Phosphatidylglycerophosphatase and protein-tyrosine phosphatase 1 (Ptpmt1, Q66GT5); Phosphatidylglycerophosphatase and protein-tyrosine phosphatase 1 (Ptpmt1, Q9D622); Glycerol-3-phosphate acyltransferase; Cardiolipin synthase

## Genes in the diagram
Gpam, Crls1

## Metabolites
Anteisotridecanoyl-CoA; CDP-DG(a-13:0/i-14:0); CDP-DG(i-14:0/i-18:0); Coenzyme A; Cytidine monophosphate; Cytidine triphosphate; Dihydroxyacetone phosphate; Glycerol 3-phosphate; Hydrogen Ion; Isotetradecanoyl-CoA; LysoPA(a-13:0/0:0); NAD; NADH; PA(a-13:0/i-14:0); PG(16:0/16:0); PGP(a-13:0/i-14:0); Phosphate; Pyrophosphate; Water

## Description
Cardiolipin (CL) is an important component of the inner mitochondrial membrane where it constitutes about 20% of the total lipid composition. It is essential for the optimal function of numerous enzymes that are involved in mitochondrial energy metabolism (Wikipedia). Cardiolipin biosynthesis occurs mainly in the mitochondria, but there also exists an alternative synthesis route for CDP-diacylglycerol that takes place in the endoplasmic reticulum. This second route may supplement this pathway. All membrane-localized enzymes are coloured dark green in the image. First, dihydroxyacetone phosphate (or glycerone phosphate) from glycolysis is used by the cytosolic enzyme glycerol-3-phosphate dehydrogenase [NAD(+)] to synthesize sn-glycerol 3-phosphate. Second, the mitochondrial outer membrane enzyme glycerol-3-phosphate acyltransferase esterifies an acyl-group to the sn-1 position of sn-glycerol 3-phosphate to form 1-acyl-sn-glycerol 3-phosphate (lysophosphatidic acid or LPA). Third, the enzyme 1-acyl-sn-glycerol-3-phosphate acyltransferase converts LPA into phosphatidic acid (PA or 1,2-diacyl-sn-glycerol 3-phosphate) by esterifying an acyl-group to the sn-2 position of the glycerol backbone. PA is then transferred to the inner mitochondrial membrane to continue cardiolipin synthesis. Fourth, magnesium-dependent phosphatidate cytidylyltransferase catalyzes the conversion of PA into CDP-diacylglycerol. Fifth, CDP-diacylglycerol--glycerol-3-phosphate 3-phosphatidyltransferase synthesizes phosphatidylglycerophosphate (PGP). Sixth, phosphatidylglycerophosphatase and protein-tyrosine phosphatase dephosphorylates PGP to form phosphatidylglycerol (PG). Last, cardiolipin synthase catalyzes the synthesis of cardiolipin by transferring a phosphatidyl group from a second CDP-diacylglycerol to PG. It requires a divalent metal cation cofactor.